Pathway: Microbial metabolism in diverse environments - Gluconacetobacter diazotrophicus PA1 5 (JGI) (part 1 of 2)
KEGG pathway gdj01120
Organism: Gluconacetobacter diazotrophicus PA1 5 (JGI) (Prokaryotes > Bacteria > Alphaproteobacteria > Gluconacetobacter)
The steps and any description are KEGG's general ones. This genome's genes are matched to them by orthology.
Class: Pathway map

Pentose phosphate pathway (Pentose phosphate cycle) (module M00004, complete in this genome):
(1) beta-D-Glucose 6-phosphate <=> D-Glucono-1,5-lactone 6-phosphate. beta-D-Glucose 6-phosphate + NADP+ <=> D-Glucono-1,5-lactone 6-phosphate + NADPH + H+ (R02736, EC 1.1.1.363, 1.1.1.49). Catalysed by glucose-6-phosphate 1-dehydrogenase: Gdia_2111, Gdia_2351, Gdia_3183. Alternatively: beta-D-Glucose 6-phosphate + NAD+ <=> D-Glucono-1,5-lactone 6-phosphate + NADH + H+ (R10907, EC 1.1.1.363). Catalysed by glucose-6-phosphate 1-dehydrogenase: Gdia_2111, Gdia_2351, Gdia_3183.
(2) D-Glucono-1,5-lactone 6-phosphate <=> 6-Phospho-D-gluconate. D-Glucono-1,5-lactone 6-phosphate + H2O <=> 6-Phospho-D-gluconate (R02035, EC 3.1.1.31). Catalysed by 6-phosphogluconolactonase: Gdia_2354; 6-phosphogluconolactonase: Gdia_0130.
(3) 6-Phospho-D-gluconate <=> D-Ribulose 5-phosphate. 6-Phospho-D-gluconate + NADP+ <=> D-Ribulose 5-phosphate + CO2 + NADPH + H+ (R01528, EC 1.1.1.44). Catalysed by 6-phosphogluconate dehydrogenase: Gdia_2350. Alternatively: 6-Phospho-D-gluconate + NAD+ <=> D-Ribulose 5-phosphate + CO2 + NADH + H+ (R10221, EC 1.1.1.343). Catalysed by 6-phosphogluconate dehydrogenase: Gdia_2350.
(4) D-Ribulose 5-phosphate <=> D-Xylulose 5-phosphate (R01529, EC 5.1.3.1). Catalysed by ribulose-phosphate 3-epimerase: Gdia_0626.
(5) From the product of step 3: D-Ribulose 5-phosphate <=> D-Ribose 5-phosphate. D-Ribose 5-phosphate <=> D-Ribulose 5-phosphate (R01056, EC 5.3.1.6). Catalysed by ribose 5-phosphate isomerase A: Gdia_2355.
(6) D-Ribose 5-phosphate + D-Xylulose 5-phosphate <=> Sedoheptulose 7-phosphate + D-Glyceraldehyde 3-phosphate. Sedoheptulose 7-phosphate + D-Glyceraldehyde 3-phosphate <=> D-Ribose 5-phosphate + D-Xylulose 5-phosphate (R01641, EC 2.2.1.1). Catalysed by transketolase: Gdia_0518, Gdia_2307, Gdia_2348.
(7) Sedoheptulose 7-phosphate + D-Glyceraldehyde 3-phosphate <=> D-Erythrose 4-phosphate + D-Fructose 6-phosphate (R08575, EC 2.2.1.2). Catalysed by transaldolase / glucose-6-phosphate isomerase: Gdia_2349.
(8) D-Erythrose 4-phosphate + D-Xylulose 5-phosphate <=> D-Fructose 6-phosphate + D-Glyceraldehyde 3-phosphate. D-Fructose 6-phosphate + D-Glyceraldehyde 3-phosphate <=> D-Erythrose 4-phosphate + D-Xylulose 5-phosphate (R01067, EC 2.2.1.1). Catalysed by transketolase: Gdia_0518, Gdia_2307, Gdia_2348.
(9) D-Fructose 6-phosphate <=> alpha-D-Glucose 6-phosphate. alpha-D-Glucose 6-phosphate <=> D-Fructose 6-phosphate (R13199, EC 5.3.1.9). Catalysed by transaldolase / glucose-6-phosphate isomerase: Gdia_2349.
(10) alpha-D-Glucose 6-phosphate <=> beta-D-Glucose 6-phosphate (R02739, EC 5.3.1.9). Catalysed by transaldolase / glucose-6-phosphate isomerase: Gdia_2349.

CAM (Crassulacean acid metabolism), light (module M00169, complete in this genome):
(1) (S)-Malate <=> Pyruvate + CO2. (S)-Malate + NADP+ <=> Pyruvate + CO2 + NADPH + H+ (R00216, EC 1.1.1.40). Catalysed by malate dehydrogenase (oxaloacetate-decarboxylating)(NADP+): Gdia_1833.
(2) Pyruvate <=> Phosphoenolpyruvate. ATP + Pyruvate + Orthophosphate <=> AMP + Phosphoenolpyruvate + Diphosphate (R00206, EC 2.7.9.1). Catalysed by pyruvate, orthophosphate dikinase: Gdia_2026.

Reductive pentose phosphate cycle (Calvin cycle) (module M00165, partly present):
(1) CO2 + D-Ribulose 1,5-bisphosphate <=> 3-Phospho-D-glycerate. Reaction R00024. No gene is listed for this step.
(2) 3-Phospho-D-glycerate <=> 3-Phospho-D-glyceroyl phosphate. ATP + 3-Phospho-D-glycerate <=> ADP + 3-Phospho-D-glyceroyl phosphate (R01512, EC 2.7.2.3). Catalysed by phosphoglycerate kinase: Gdia_0520.
(3) 3-Phospho-D-glyceroyl phosphate <=> D-Glyceraldehyde 3-phosphate. D-Glyceraldehyde 3-phosphate + Orthophosphate + NAD+ <=> 3-Phospho-D-glyceroyl phosphate + NADH + H+ (R01061, EC 1.2.1.12). Catalysed by glyceraldehyde 3-phosphate dehydrogenase (phosphorylating): Gdia_0519.
(4) D-Glyceraldehyde 3-phosphate <=> Glycerone phosphate (R01015, EC 5.3.1.1). Catalysed by triosephosphate isomerase (TIM): Gdia_0154.
(5) D-Glyceraldehyde 3-phosphate + Glycerone phosphate <=> D-Fructose 1,6-bisphosphate. D-Fructose 1,6-bisphosphate <=> Glycerone phosphate + D-Glyceraldehyde 3-phosphate (R01068, EC 4.1.2.13). Catalysed by fructose-bisphosphate aldolase, class I: Gdia_1516.
(6) D-Fructose 1,6-bisphosphate <=> D-Fructose 6-phosphate. D-Fructose 1,6-bisphosphate + H2O <=> D-Fructose 6-phosphate + Orthophosphate (R00762, EC 3.1.3.11). Catalysed by fructose-1,6-bisphosphatase II / sedoheptulose-1,7-bisphosphatase: Gdia_2503.
(7) D-Fructose 6-phosphate + D-Glyceraldehyde 3-phosphate <=> D-Erythrose 4-phosphate + D-Xylulose 5-phosphate. Reaction R01067 (Gdia_0518, Gdia_2307, Gdia_2348), as in step 8 of module M00004.
(8) D-Erythrose 4-phosphate + Glycerone phosphate <=> Sedoheptulose 1,7-bisphosphate. Sedoheptulose 1,7-bisphosphate <=> Glycerone phosphate + D-Erythrose 4-phosphate (R01829, EC 4.1.2.13). Catalysed by fructose-bisphosphate aldolase, class I: Gdia_1516.
(9) From the product of step 7: D-Erythrose 4-phosphate + D-Fructose 6-phosphate <=> Sedoheptulose 7-phosphate + D-Glyceraldehyde 3-phosphate. Reaction R08575 (Gdia_2349), as in step 7 of module M00004.
(10) From the product of step 8: Sedoheptulose 1,7-bisphosphate <=> Sedoheptulose 7-phosphate. Sedoheptulose 1,7-bisphosphate + H2O <=> Sedoheptulose 7-phosphate + Orthophosphate (R01845, EC 3.1.3.11, 3.1.3.37). Catalysed by fructose-1,6-bisphosphatase II / sedoheptulose-1,7-bisphosphatase: Gdia_2503.
(11) Sedoheptulose 7-phosphate + D-Glyceraldehyde 3-phosphate <=> D-Ribose 5-phosphate + D-Xylulose 5-phosphate. Reaction R01641 (Gdia_0518, Gdia_2307, Gdia_2348), as in step 6 of module M00004.
(12) D-Ribose 5-phosphate <=> D-Ribulose 5-phosphate. Reaction R01056 (Gdia_2355), as in step 5 of module M00004.
(13) From the product of step 11: D-Xylulose 5-phosphate <=> D-Ribulose 5-phosphate. Reaction R01529 (Gdia_0626), as in step 4 of module M00004.
(14) D-Ribulose 5-phosphate <=> D-Ribulose 1,5-bisphosphate. Reaction R01523. No gene is listed for this step.

Reductive citrate cycle (Arnon-Buchanan cycle) (module M00173, partly present):
(1) Acetyl-CoA <=> Pyruvate. Reaction R01196 or R10866. No gene is listed for this step.
(2) Pyruvate <=> Phosphoenolpyruvate. Reaction R00206 (Gdia_2026), as in step 2 of module M00169.
(3) Phosphoenolpyruvate <=> Oxaloacetate. Orthophosphate + Oxaloacetate <=> H2O + Phosphoenolpyruvate + CO2 (R00345, EC 4.1.1.31). Catalysed by phosphoenolpyruvate carboxylase: Gdia_3306.
(4) Oxaloacetate <=> (S)-Malate. Reaction R00342. No gene is listed for this step.
(5) (S)-Malate <=> Fumarate. (S)-Malate <=> Fumarate + H2O (R01082, EC 4.2.1.2). Catalysed by fumarate hydratase, class I: Gdia_1149; fumarate hydratase, class II: Gdia_1166.
(6) Fumarate <=> Succinate. Quinone + Succinate <=> Hydroquinone + Fumarate (R02164, EC 1.3.5.1). Catalysed by succinate dehydrogenase flavoprotein subunit: Gdia_2107; succinate dehydrogenase iron-sulfur subunit: Gdia_2106; succinate dehydrogenase cytochrome b subunit: Gdia_2109; succinate dehydrogenase membrane anchor subunit: Gdia_2108.
(7) Succinate <=> Succinyl-CoA. ATP + Succinate + CoA <=> ADP + Orthophosphate + Succinyl-CoA (R00405, EC 6.2.1.5). Catalysed by succinyl-CoA synthetase alpha subunit: Gdia_3397; succinyl-CoA synthetase beta subunit: Gdia_3398.
(8) Succinyl-CoA <=> 2-Oxoglutarate. Reaction R01197. No gene is listed for this step.
(9) 2-Oxoglutarate <=> Isocitrate. Isocitrate + NADP+ <=> 2-Oxoglutarate + CO2 + NADPH + H+ (R00267, EC 1.1.1.42). Catalysed by isocitrate dehydrogenase: Gdia_1117.
(10) Isocitrate <=> cis-Aconitate. Isocitrate <=> cis-Aconitate + H2O (R01900, EC 4.2.1.3). Catalysed by aconitate hydratase A / 2-methylisocitrate dehydratase: Gdia_2060.
(11) cis-Aconitate <=> Citrate. Citrate <=> cis-Aconitate + H2O (R01325, EC 4.2.1.3). Catalysed by aconitate hydratase A / 2-methylisocitrate dehydratase: Gdia_2060.
(12) Citrate <=> (3S)-Citryl-CoA. Reaction R01322. No gene is listed for this step.
(13) (3S)-Citryl-CoA <=> Oxaloacetate + Acetyl-CoA. Reaction R00354. No gene is listed for this step.

Assimilatory sulfate reduction, sulfate => H2S (module M00176, partly present):
(1) Sulfate <=> Adenylyl sulfate. ATP + Sulfate <=> Diphosphate + Adenylyl sulfate (R00529, EC 2.7.7.4). Catalysed by bifunctional enzyme CysN/CysC: Gdia_3126; sulfate adenylyltransferase subunit 2: Gdia_3127.
(2) Adenylyl sulfate <=> 3'-Phosphoadenylyl sulfate. ATP + Adenylyl sulfate <=> ADP + 3'-Phosphoadenylyl sulfate (R00509, EC 2.7.1.25). Catalysed by bifunctional enzyme CysN/CysC: Gdia_3126.
(3) 3'-Phosphoadenylyl sulfate <=> Sulfite. Thioredoxin + 3'-Phosphoadenylyl sulfate <=> Thioredoxin disulfide + Sulfite + Adenosine 3',5'-bisphosphate (R02021, EC 1.8.4.8). Catalysed by phosphoadenosine phosphosulfate reductase: Gdia_3128.
(4) Sulfite <=> Hydrogen sulfide. Hydrogen sulfide + 3 NADP+ + 3 H2O <=> Sulfite + 3 NADPH + 3 H+ (R00858, EC 1.8.1.2). Catalysed by sulfite reductase (NADPH) hemoprotein beta-component: Gdia_3124.

Further reactions:
  Acetyl-CoA <=> Malonyl-CoA. ATP + Acetyl-CoA + HCO3- <=> ADP + Orthophosphate + Malonyl-CoA (R00742, EC 6.4.1.2). Catalysed by acetyl-CoA carboxylase, biotin carboxylase subunit: Gdia_2052, Gdia_2270; acetyl-CoA carboxylase carboxyl transferase subunit alpha: Gdia_0400; acetyl-CoA carboxylase carboxyl transferase subunit beta: Gdia_1964; acetyl-CoA carboxylase biotin carboxyl carrier protein: Gdia_2053, Gdia_2269, Gdia_2271.
  Propenoyl-CoA <=> Propanoyl-CoA. Propanoyl-CoA + NADP+ <=> Propenoyl-CoA + NADPH + H+ (R00919, EC 1.3.1.-). Catalysed by acrylyl-CoA reductase (NADPH): Gdia_0728, Gdia_1675, Gdia_2229.
  Acetoacetyl-CoA <=> Acetyl-CoA. 2 Acetyl-CoA <=> CoA + Acetoacetyl-CoA (R00238, EC 2.3.1.9). Catalysed by acetyl-CoA C-acetyltransferase: Gdia_1951.
  2-Hydroxymuconate <=> gamma-Oxalocrotonate (R03966, EC 5.3.2.6). Catalysed by 4-oxalocrotonate tautomerase: Gdia_1349.
  2-Hydroxy-2,4-pentadienoate <=> 4-Hydroxy-2-oxopentanoate. 2-Hydroxy-2,4-pentadienoate + H2O <=> 4-Hydroxy-2-oxopentanoate (R02601, EC 4.2.1.80). Catalysed by 2-keto-4-pentenoate hydratase: Gdia_1911.
  2-Hydroxy-5-methyl-cis,cis-muconate <=> 2-Oxo-5-methyl-cis-muconate (R05389, EC 5.3.2.6). Catalysed by 4-oxalocrotonate tautomerase: Gdia_1349.
  Acetoacetyl-CoA <=> (R)-3-Hydroxybutanoyl-CoA. (R)-3-Hydroxybutanoyl-CoA + NADP+ <=> Acetoacetyl-CoA + NADPH + H+ (R01977, EC 1.1.1.36). Catalysed by acetoacetyl-CoA reductase: Gdia_3065.
  Oxaloacetate + Acetyl-CoA <=> Citrate. Citrate + CoA <=> Acetyl-CoA + H2O + Oxaloacetate (R00351, EC 2.3.3.1). Catalysed by citrate synthase: Gdia_0058.
  Isocitrate <=> Oxalosuccinate. Isocitrate + NADP+ <=> Oxalosuccinate + NADPH + H+ (R01899, EC 1.1.1.42). Catalysed by isocitrate dehydrogenase: Gdia_1117.
  Oxalosuccinate <=> 2-Oxoglutarate. Oxalosuccinate <=> 2-Oxoglutarate + CO2 (R00268, EC 1.1.1.42). Catalysed by isocitrate dehydrogenase: Gdia_1117.
  2-Oxoglutarate <=> L-Glutamate. L-Glutamate + NADP+ + H2O <=> 2-Oxoglutarate + Ammonia + NADPH + H+ (R00248, EC 1.4.1.13). Catalysed by glutamate synthase (NADPH) large chain: Gdia_0330; glutamate synthase (NADPH) small chain: Gdia_0331.
  5-Aminopentanoate <=> 5-Oxopentanoate. 5-Aminopentanoate + 2-Oxoglutarate <=> 5-Oxopentanoate + L-Glutamate (R02274, EC 2.6.1.48). Catalysed by 4-aminobutyrate aminotransferase / (S)-3-amino-2-methylpropionate transaminase / 5-aminovalerate transaminase: Gdia_2341.
  5-Oxopentanoate <=> Glutarate. 5-Oxopentanoate + NAD+ + H2O <=> Glutarate + NADH + H+ (R02401, EC 1.2.1.20). Catalysed by succinate-semialdehyde dehydrogenase / glutarate-semialdehyde dehydrogenase: Gdia_0727, Gdia_0912, Gdia_1587, Gdia_2400.
  L-2-Aminoadipate 6-semialdehyde <=> L-2-Aminoadipate (R13037). Catalysed by L-aminoadipate-semialdehyde dehydrogenase: Gdia_1201.
  Glycine <=> L-Serine. 5,10-Methylenetetrahydrofolate + Glycine + H2O <=> Tetrahydrofolate + L-Serine (R00945, EC 2.1.2.1). Catalysed by glycine hydroxymethyltransferase: Gdia_3354.
  Hydroxypyruvate <=> D-Glycerate. D-Glycerate + NAD+ <=> Hydroxypyruvate + NADH + H+ (R01388, EC 1.1.1.81). Catalysed by glyoxylate/hydroxypyruvate reductase: Gdia_1589, Gdia_2170.
  D-Glycerate <=> 2-Phospho-D-glycerate. D-Glycerate + ATP <=> 2-Phospho-D-glycerate + ADP (R08572, EC 2.7.1.165). Catalysed by glycerate 2-kinase: Gdia_1380.
  2-Phospho-D-glycerate <=> Phosphoenolpyruvate. 2-Phospho-D-glycerate <=> Phosphoenolpyruvate + H2O (R00658, EC 4.2.1.11). Catalysed by enolase 1/2/3: Gdia_0149.
  Acetate <=> Acetyl phosphate. ATP + Acetate <=> ADP + Acetyl phosphate (R00315, EC 2.7.2.1). Catalysed by acetate kinase: Gdia_1823.
  Acetate <=> Acetyl-CoA. ATP + Acetate + CoA <=> AMP + Diphosphate + Acetyl-CoA (R00235, EC 6.2.1.1). Catalysed by acetyl-CoA synthetase: Gdia_0695.
  10-Formyltetrahydrofolate <=> 5,10-Methenyltetrahydrofolate. 5,10-Methenyltetrahydrofolate + H2O <=> 10-Formyltetrahydrofolate + H+ (R01655, EC 3.5.4.9). Catalysed by methylenetetrahydrofolate dehydrogenase (NADP+) / methenyltetrahydrofolate cyclohydrolase: Gdia_2015.
  5,10-Methenyltetrahydrofolate <=> 5,10-Methylenetetrahydrofolate. 5,10-Methylenetetrahydrofolate + NADP+ <=> 5,10-Methenyltetrahydrofolate + NADPH (R01220, EC 1.5.1.5). Catalysed by methylenetetrahydrofolate dehydrogenase (NADP+) / methenyltetrahydrofolate cyclohydrolase: Gdia_2015.
  5,10-Methylenetetrahydrofolate <=> 5-Methyltetrahydrofolate. 5-Methyltetrahydrofolate + NAD+ <=> 5,10-Methylenetetrahydrofolate + NADH + H+ (R07168, EC 1.5.1.54). Catalysed by methylenetetrahydrofolate reductase (NADH): Gdia_0809.
  Maleamate <=> Maleic acid. Maleic acid + Ammonia <=> Maleamate + H2O (R03540, EC 3.5.1.107). Catalysed by maleamate amidohydrolase: Gdia_0908.
  D-Galactonate <=> 2-Dehydro-3-deoxy-D-galactonate. D-Galactonate <=> 2-Dehydro-3-deoxy-D-galactonate + H2O (R03033, EC 4.2.1.6). Catalysed by galactonate dehydratase: Gdia_0390.
  L-Aspartate <=> 4-Phospho-L-aspartate. ATP + L-Aspartate <=> ADP + 4-Phospho-L-aspartate (R00480, EC 2.7.2.4). Catalysed by aspartate kinase: Gdia_0132.
  4-Phospho-L-aspartate <=> L-Aspartate 4-semialdehyde. L-Aspartate 4-semialdehyde + Orthophosphate + NADP+ <=> 4-Phospho-L-aspartate + NADPH + H+ (R02291, EC 1.2.1.11). Catalysed by aspartate-semialdehyde dehydrogenase: Gdia_2110.
  3-Oxopropanoate <=> Acetyl-CoA. 3-Oxopropanoate + CoA + NAD+ <=> Acetyl-CoA + CO2 + NADH + H+ (R00705, EC 1.2.1.18, 1.2.1.27). Catalysed by malonate-semialdehyde dehydrogenase (acetylating) / methylmalonate-semialdehyde dehydrogenase: Gdia_2416.
  3-Oxopropanoate <=> Acetyl-CoA. 3-Oxopropanoate + CoA + NADP+ <=> Acetyl-CoA + CO2 + NADPH + H+ (R00706, EC 1.2.1.18). Catalysed by malonate-semialdehyde dehydrogenase (acetylating) / methylmalonate-semialdehyde dehydrogenase: Gdia_2416.
  Oxaloacetate <=> Phosphoenolpyruvate. ATP + Oxaloacetate <=> ADP + Phosphoenolpyruvate + CO2 (R00341, EC 4.1.1.49). Catalysed by phosphoenolpyruvate carboxykinase (ATP): Gdia_1393.
  (Z)-But-2-ene-1,2,3-tricarboxylate <=> (2S,3R)-3-Hydroxybutane-1,2,3-tricarboxylate. (2S,3R)-3-Hydroxybutane-1,2,3-tricarboxylate <=> (Z)-But-2-ene-1,2,3-tricarboxylate + H2O (R04425, EC 4.2.1.99). Catalysed by aconitate hydratase A / 2-methylisocitrate dehydratase: Gdia_2060.
  (S)-Malate <=> Oxaloacetate. (S)-Malate + Quinone <=> Oxaloacetate + Hydroquinone (R00361, EC 1.1.5.4). Catalysed by malate dehydrogenase (quinone): Gdia_0381.
  Acetaldehyde <=> Acetate. Acetaldehyde + NAD+ + H2O <=> Acetate + NADH + H+ (R00710, EC 1.2.1.3). Catalysed by aldehyde dehydrogenase (NAD+): Gdia_1366, Gdia_1545.
  Acetaldehyde <=> Acetate. Acetaldehyde + NADP+ + H2O <=> Acetate + NADPH + H+ (R00711, EC 1.2.1.-). Catalysed by aldehyde dehydrogenase: Gdia_2370.
  Acetylene <=> Ethylene. Acetylene + Reduced ferredoxin + 2 H+ + ATP + H2O <=> Ethylene + Oxidized ferredoxin + ADP + Orthophosphate (R05496, EC 1.18.6.1). Catalysed by nitrogenase molybdenum-iron protein alpha chain: Gdia_1569; nitrogenase iron protein NifH: Gdia_1570; nitrogenase molybdenum-iron protein beta chain: Gdia_1568.
  Glycolaldehyde <=> Glycolate. Glycolaldehyde + NAD+ + H2O <=> Glycolate + NADH + H+ (R01333, EC 1.2.1.21). Catalysed by lactaldehyde dehydrogenase / glycolaldehyde dehydrogenase: Gdia_1997.
  Glycolate <=> Glyoxylate. Glycolate + NADP+ <=> Glyoxylate + NADPH + H+ (R00465, EC 1.1.1.79). Catalysed by glyoxylate/hydroxypyruvate reductase: Gdia_1589, Gdia_2170.
  Glycolate <=> Glyoxylate. Glycolate + Oxygen <=> Glyoxylate + Hydrogen peroxide (R00475, EC 1.1.3.15). Catalysed by glycolate dehydrogenase FAD-linked subunit: Gdia_1268; glycolate dehydrogenase FAD-binding subunit: Gdia_1267; glycolate dehydrogenase iron-sulfur subunit: Gdia_1266.
  Glycolate <=> Glyoxylate. Glycolate + Acceptor <=> Glyoxylate + Reduced acceptor (R00476, EC 1.1.99.14). Catalysed by glycolate dehydrogenase FAD-linked subunit: Gdia_1268; glycolate dehydrogenase FAD-binding subunit: Gdia_1267; glycolate dehydrogenase iron-sulfur subunit: Gdia_1266.
  Succinate <=> Succinyl-CoA. Succinyl-CoA + Acetate <=> Acetyl-CoA + Succinate (R10343, EC 2.8.3.18). Catalysed by succinyl-CoA:acetate CoA-transferase: Gdia_0063.
  (S)-Malate <=> Glyoxylate. (S)-Malate + CoA <=> Acetyl-CoA + H2O + Glyoxylate (R00472, EC 2.3.3.9). Catalysed by malate synthase: Gdia_0699.
  Pyruvate <=> Phosphoenolpyruvate. ATP + Pyruvate <=> ADP + Phosphoenolpyruvate (R00200, EC 2.7.1.40). Catalysed by pyruvate kinase: Gdia_1999.
  Pyruvate <=> Acetyl-CoA. Pyruvate + CoA + NAD+ <=> Acetyl-CoA + CO2 + NADH + H+ (R00209, EC 1.2.1.104). Catalysed by pyruvate dehydrogenase E1 component subunit alpha: Gdia_0161; pyruvate dehydrogenase E1 component subunit beta: Gdia_0162; dihydrolipoyl dehydrogenase: Gdia_0164, Gdia_2120; pyruvate dehydrogenase E2 component (dihydrolipoyllysine-residue acetyltransferase): Gdia_0163, Gdia_3501.
  Succinate semialdehyde <=> Succinate. Succinate semialdehyde + NAD+ + H2O <=> Succinate + NADH + H+ (R00713, EC 1.2.1.16). Catalysed by succinate-semialdehyde dehydrogenase / glutarate-semialdehyde dehydrogenase: Gdia_0727, Gdia_0912, Gdia_1587, Gdia_2400.
  Succinate semialdehyde <=> Succinate. Succinate semialdehyde + NADP+ + H2O <=> Succinate + NADPH + H+ (R00714, EC 1.2.1.16, 1.2.1.79). Catalysed by succinate-semialdehyde dehydrogenase / glutarate-semialdehyde dehydrogenase: Gdia_0727, Gdia_0912, Gdia_1587, Gdia_2400.
  L-Glutamate <=> L-Glutamine. 2 L-Glutamate + NADP+ <=> L-Glutamine + 2-Oxoglutarate + NADPH + H+ (R00114, EC 1.4.1.13). Catalysed by glutamate synthase (NADPH) large chain: Gdia_0330; glutamate synthase (NADPH) small chain: Gdia_0331.
  2-Oxoglutarate <=> Succinyl-CoA. 2-Oxoglutarate + CoA + NAD+ <=> Succinyl-CoA + CO2 + NADH + H+ (R08549, EC 1.2.1.105). Catalysed by 2-oxoglutarate dehydrogenase E1 component: Gdia_2118; dihydrolipoyl dehydrogenase: Gdia_0164, Gdia_2120; 2-oxoglutarate dehydrogenase E2 component (dihydrolipoamide succinyltransferase): Gdia_2119.
  4-Aminobutanoate <=> Succinate semialdehyde. 4-Aminobutanoate + 2-Oxoglutarate <=> Succinate semialdehyde + L-Glutamate (R01648, EC 2.6.1.19). Catalysed by 4-aminobutyrate aminotransferase / (S)-3-amino-2-methylpropionate transaminase / 5-aminovalerate transaminase: Gdia_2341.
  L-Glutamate <=> L-Glutamyl-tRNA(Glu). tRNA(Glu) + L-Glutamate + ATP <=> L-Glutamyl-tRNA(Glu) + Diphosphate + AMP (R05578, EC 6.1.1.17). Catalysed by glutamyl-tRNA synthetase: Gdia_0429, Gdia_1640.
  5-Aminolevulinate <=> Porphobilinogen. 2 5-Aminolevulinate <=> Porphobilinogen + 2 H2O (R00036, EC 4.2.1.24). Catalysed by porphobilinogen synthase: Gdia_3352.
  Porphobilinogen <=> Hydroxymethylbilane. 4 Porphobilinogen + H2O <=> Hydroxymethylbilane + 4 Ammonia (R00084, EC 2.5.1.61). Catalysed by hydroxymethylbilane synthase: Gdia_0291.
  Hydroxymethylbilane <=> Uroporphyrinogen III. Hydroxymethylbilane <=> Uroporphyrinogen III + H2O (R03165, EC 4.2.1.75). Catalysed by uroporphyrinogen-III synthase: Gdia_0290.
  Uroporphyrinogen III <=> Precorrin 2. 2 S-Adenosyl-L-methionine + Uroporphyrinogen III <=> 2 S-Adenosyl-L-homocysteine + Precorrin 2 (R03194, EC 2.1.1.107). Catalysed by uroporphyrin-III C-methyltransferase / precorrin-2 dehydrogenase / sirohydrochlorin ferrochelatase: Gdia_2235.
  Precorrin 2 <=> Sirohydrochlorin. Precorrin 2 + NAD+ <=> Sirohydrochlorin + NADH + H+ (R03947, EC 1.3.1.76). Catalysed by uroporphyrin-III C-methyltransferase / precorrin-2 dehydrogenase / sirohydrochlorin ferrochelatase: Gdia_2235.
  Isocitrate <=> Glyoxylate. Isocitrate <=> Succinate + Glyoxylate (R00479, EC 4.1.3.1). Catalysed by isocitrate/methylisocitrate lyase: Gdia_0698.
  Isocitrate <=> 2-Oxoglutarate. Isocitrate + NAD+ <=> 2-Oxoglutarate + CO2 + NADH + H+ (R00709, EC 1.1.1.41). Catalysed by isocitrate dehydrogenase (NAD+): Gdia_0214.
  3-Phospho-D-glycerate <=> 3-Phosphonooxypyruvate. 3-Phospho-D-glycerate + NAD+ <=> 3-Phosphonooxypyruvate + NADH + H+ (R01513, EC 1.1.1.95). Catalysed by D-3-phosphoglycerate dehydrogenase / 2-oxoglutarate reductase: Gdia_0098, Gdia_2280.
